One subsystem of Generated by homology with MetaCyc database (JunGeng/Microbiota-D3), a genome-scale metabolic model of Streptococcus sp. C150: 4 reactions and 3 genes.

- 2'-deoxyguanosine + phosphate ⇌ 2-deoxy-alpha-D-ribose 1-phosphate + guanine in the system. deoxyguanosine phosphorylase (EC 2.4.2.1), encoded by WP_008534539.1 or WP_008534544.1. Rhea 27741; KEGG R01969.
- 2'-deoxyinosine + phosphate ⇌ 2-deoxy-alpha-D-ribose 1-phosphate + hypoxanthine in the system. deoxyinosine phosphorylase (EC 2.4.2.1), encoded by WP_008534539.1 or WP_008534544.1. Rhea 27753; KEGG R02748.
- 2'-deoxyadenosine + phosphate ⇌ adenine + 2-deoxy-alpha-D-ribose 1-phosphate in the system. deoxyadenosine phosphorylase (EC 2.4.2.1), encoded by WP_008534544.1. Rhea 27745; KEGG R02557.
- 2'-deoxyadenosine + H+ + H2O → ammonium + 2'-deoxyinosine in the system. deoxyadenosine deaminase (EC 3.5.4.4), encoded by WP_008534851.1. Rhea 28190; KEGG R02556.

Genes: WP_008534539.1, WP_008534544.1, WP_008534851.1

Subsystem: purine deoxyribonucleosides degradation I